Clostridium thermocellum DSM1313 (TrinhLab/ctherm-gem): Naphthalene degradation
Organism: Acetivibrio thermocellus
6 reactions and 4 genes.

1. Naphthyl-2-hydroxymethylsuccinyl-CoA hydratase (R06906_c), EC 4.2.1.-
   H2O + Naphthyl-2-methylene-succinyl-CoA_C36H46N7O19P3S <-> Naphthyl-2-hydroxymethyl-succinyl CoA_C36H48N7O20P3S  (cytosol)
   Genes: Clo1313_2997 or Clo1313_0239 or Clo1313_2905

2. 2-hydroxy-3-methylbenzalpyruvate hydratase-aldolase (R06913_c), EC 4.2.1.-
   H2O + 2-Hydroxy-3-methylbenzalpyruvate_C11H10O4 -> Pyruvate_C3H4O3 + 3-Methylsalicylaldehyde_C8H8O2  (cytosol)
   Genes: Clo1313_2997 or Clo1313_0239 or Clo1313_2905

3. 1-hydroxymethylnaphthalene:NAD+ oxidoreductase (R06917_c), EC 1.1.1.1
   NAD+_C21H27N7O14P2 + 1-Hydroxymethylnaphthalene_C11H10O <-> NADH_C21H29N7O14P2 + H+_p+1 + 1-Naphthaldehyde_C11H8O  (cytosol)
   Genes: Clo1313_1798

4. (2-naphthyl)methanol:NAD+ oxidoreductase (R06927_c), EC 1.1.1.1
   NAD+_C21H27N7O14P2 + (2-Naphthyl)methanol_C11H10O <-> NADH_C21H29N7O14P2 + H+_p+1 + 2-Naphthaldehyde_C11H8O  (cytosol)
   Genes: Clo1313_1798

5. 2-hydroxy-3-carboxy-benzalpyruvate hydratase-aldolase (R06923_c), EC 4.2.1.-
   H2O + 2-Hydroxy-3-carboxybenzalpyruvate_C11H8O6 -> Pyruvate_C3H4O3 + 3-Formylsalicylic acid_C8H6O4  (cytosol)
   Genes: Clo1313_2997 or Clo1313_0239 or Clo1313_2905

6. 2-hydroxy-4-hydroxymethylbenzalpyruvate hydratase-aldolase (R06934_c), EC 4.2.1.-
   H2O + 2-Hydroxy-4-hydroxymethylbenzalpyruvate_C11H10O5 -> Pyruvate_C3H4O3 + 4-Hydroxymethylsalicylaldehyde_C8H8O3  (cytosol)
   Genes: Clo1313_2997 or Clo1313_0239 or Clo1313_2905

Genes: Clo1313_2997, Clo1313_0239, Clo1313_2905, Clo1313_1798